Polycyclic aromatic hydrocarbon degradation - Acidovorax sp. DW039
KEGG pathway aciq00624
Organism: Acidovorax sp. DW039 (Prokaryotes > Bacteria > Betaproteobacteria > Acidovorax)
Derived from the reference map by orthology, which does not show that the pathway is active here.
Class: Metabolism > Xenobiotics biodegradation and metabolism

[Reactions]
3,4-Dihydroxybenzoate => 4-Carboxy-2-hydroxymuconate semialdehyde. 3,4-Dihydroxybenzoate + Oxygen <=> 4-Carboxy-2-hydroxymuconate semialdehyde (R01632, EC 1.13.11.8). Catalysed by protocatechuate 4,5-dioxygenase, alpha chain: ligA (ACDW_40060), ACDW_40340; protocatechuate 4,5-dioxygenase, beta chain: ACDW_40050, ACDW_40350.
Fluorene => Fluoren-9-ol. Fluorene + Oxygen + NADH + H+ <=> Fluoren-9-ol + NAD+ + H2O (R05422, EC 1.14.12.12, 1.14.12.-). Catalysed by naphthalene 1,2-dioxygenase ferredoxin component: ACDW_45550; naphthalene 1,2-dioxygenase ferredoxin reductase component: ACDW_45610.
Fluorene => (+)-(3S,4R)-cis-3,4-Dihydroxy-3,4-dihydrofluorene. Fluorene + Oxygen + NADH + H+ <=> (+)-(3S,4R)-cis-3,4-Dihydroxy-3,4-dihydrofluorene + NAD+ (R05423, EC 1.14.12.12). Catalysed by naphthalene 1,2-dioxygenase ferredoxin component: ACDW_45550; naphthalene 1,2-dioxygenase ferredoxin reductase component: ACDW_45610.
Anthracene => Anthracene-cis-1,2-dihydrodiol. Anthracene + Oxygen + NADH + H+ <=> Anthracene-cis-1,2-dihydrodiol + NAD+ (R07704, EC 1.14.12.12). Catalysed by naphthalene 1,2-dioxygenase ferredoxin component: ACDW_45550; naphthalene 1,2-dioxygenase ferredoxin reductase component: ACDW_45610.
Benzo[a]pyrene => Benzo[a]pyrene-cis-9,10-dihydrodiol. Benzo[a]pyrene + Oxygen + NADH + H+ <=> Benzo[a]pyrene-cis-9,10-dihydrodiol + NAD+ (R09159, EC 1.14.12.12). Catalysed by naphthalene 1,2-dioxygenase ferredoxin component: ACDW_45550; naphthalene 1,2-dioxygenase ferredoxin reductase component: ACDW_45610.
